# Cardiolipin Biosynthesis CL(11:0/18:0/i-19:0/i-20:0) (SMP0259617, PW261411)

Organism: Mus musculus
Category: Metabolite Pathway / Metabolic
Propagated by homology from PW186911

## Summary
Cardiolipin (CL) is an important component of the inner mitochondrial membrane where it constitutes about 20% of the total lipid composition. It is essential for the optimal function of numerous enzymes that are involved in mitochondrial energy metabolism (Wikipedia). Cardiolipin biosynthesis occurs mainly in the mitochondria, but there also exists an alternative synthesis route for CDP-diacylglycerol that takes place in the endoplasmic reticulum. This second route may supplement this pathway. All membrane-localized enzymes are coloured dark green in the image. First, dihydroxyacetone phosphate (or glycerone phosphate) from glycolysis is used by the cytosolic enzyme glycerol-3-phosphate dehydrogenase [NAD(+)] to synthesize sn-glycerol 3-phosphate. Second, the mitochondrial outer membrane enzyme glycerol-3-phosphate acyltransferase esterifies an acyl-group to the sn-1 position of sn-glycerol 3-phosphate to form 1-acyl-sn-glycerol 3-phosphate (lysophosphatidic acid or LPA). Third, the enzyme 1-acyl-sn-glycerol-3-phosphate acyltransferase converts LPA into phosphatidic acid (PA or 1,2-diacyl-sn-glycerol 3-phosphate) by esterifying an acyl-group to the sn-2 position of the glycerol backbone. PA is then transferred to the inner mitochondrial membrane to continue cardiolipin synthesis. Fourth, magnesium-dependent phosphatidate cytidylyltransferase catalyzes the conversion of PA into CDP-diacylglycerol. Fifth, CDP-diacylglycerol--glycerol-3-phosphate 3-phosphatidyltransferase synthesizes phosphatidylglycerophosphate (PGP). Sixth, phosphatidylglycerophosphatase and protein-tyrosine phosphatase dephosphorylates PGP to form phosphatidylglycerol (PG). Last, cardiolipin synthase catalyzes the synthesis of cardiolipin by transferring a phosphatidyl group from a second CDP-diacylglycerol to PG. It requires a divalent metal cation cofactor.

## Reactions among these elements
1. Dihydroxyacetone phosphate + NADH => Glycerol 3-phosphate + NAD; catalysed by Glycerol-3-phosphate dehydrogenase [NAD(+)], cytoplasmic (Gpd1)

## Proteins
Glycerol-3-phosphate dehydrogenase [NAD(+)], cytoplasmic (Gpd1, P13707); Glycerol-3-phosphate dehydrogenase [NAD(+)], cytoplasmic (Gpd1, Q5DTS5); 1-Acyl-sn-glycerol-3-phosphate acyltransferase epsilon (Agpat5, Q9D1E8); 1-acyl-sn-glycerol-3-phosphate acyltransferase epsilon (Agpat5, Q8CGN6); Phosphatidate cytidylyltransferase 2 (Cds2, Q99L43); Phosphatidate cytidylyltransferase 2 (Cds2, Q6NSU1); CDP-diacylglycerol--glycerol-3-phosphate 3-phosphatidyltransferase, mitochondrial (Pgs1, Q8BHF7); CDP-diacylglycerol--glycerol-3-phosphate 3-phosphatidyltransferase, mitochondrial (Pgs1, Q8R4R7); Phosphatidylglycerophosphatase and protein-tyrosine phosphatase 1 (Ptpmt1, Q66GT5); Phosphatidylglycerophosphatase and protein-tyrosine phosphatase 1 (Ptpmt1, Q9D622); Glycerol-3-phosphate acyltransferase; Cardiolipin synthase

## Genes in the diagram
Gpam, Crls1

## Metabolites
CDP-DG(i-19:0/i-20:0); Coenzyme A; Cytidine monophosphate; Cytidine triphosphate; Dihydroxyacetone phosphate; Glycerol 3-phosphate; Hydrogen Ion; NAD; NADH; PG(16:0/16:0); Phosphate; Pyrophosphate; Stearoyl-CoA; Undecanoyl-CoA; Water

## References
PMID 3027100, PMID 3755721, PMID 3015943, PMID 1721057, PMID 16682971, PMID 16141072